Glycine and Serine Metabolism in an organism or community that the file does not name
Subsystem of NP_bin_55_pep (JianfengLiu1/Biohydrogen_GEMs_iMeta), a genome-scale metabolic model of an organism or community that the file does not name. It holds 7 reactions and 8 genes.
The model file names no subsystems; reactions are grouped by the subsystem or pathway that their identifiers have in BiGG, VMH, KEGG or MetaCyc, so a group may be only a fragment of its pathway.

1. D-serine dehydrogenase (DSERDHr)
   NADP+ + D-Serine ⇌ 2-Aminomalonate semialdehyde + H+ + NADPH  (cytosol)
   Genes: NP_bin_55_GM000535
   Rhea 30107, 30108; MetaNetX MNXR97797

2. L-serine dehydrogenase (LSERDHr), EC 1.1.1.276
   NADP+ + L-Serine ⇌ 2-Aminomalonate semialdehyde + H+ + NADPH  (cytosol)
   Genes: NP_bin_55_GM000390 or NP_bin_55_GM000535
   Rhea 21596, 21597; KEGG R06126; MetaNetX MNXR101242

3. Glycine C-acetyltransferase (GLYAT), EC 2.3.1.29, 2.3.1.37
   Acetyl-CoA + Glycine ⇌ L-2-Amino-3-oxobutanoate + CoA  (cytosol)
   Genes: NP_bin_55_GM000477 or NP_bin_55_GM001189
   Rhea 20736, 20737; KEGG R00371; MetaNetX MNXR100313

4. Homoserine dehydrogenase  NADH   irreversible (HSDxi), EC 1.1.1.3
   L-Aspartate 4-semialdehyde + H+ + NADH → L-Homoserine + NAD+  (cytosol)
   Genes: NP_bin_55_GM000305
   Rhea 15757, 15758; KEGG R01773; MetaNetX MNXR100735

5. Phosphoglycerate dehydrogenase (PGCD), EC 1.1.1.95
   3-Phospho-D-glycerate + NAD+ → 3-Phosphohydroxypyruvate + H+ + NADH  (cytosol)
   Genes: NP_bin_55_GM000490
   Rhea 12641, 12642; KEGG R01513; MetaNetX MNXR102527

6. Phosphoserine transaminase (PSERT), EC 2.6.1.52
   3-Phosphohydroxypyruvate + L-Glutamate → 2-Oxoglutarate + O-Phospho-L-serine  (cytosol)
   Genes: NP_bin_55_GM000491
   Rhea 14329, 14330; KEGG R04173; MetaNetX MNXR103225

7. L-threonine dehydrogenase (THRD), EC 1.1.1.103
   NAD+ + L-Threonine → L-2-Amino-3-oxobutanoate + H+ + NADH  (cytosol)
   Genes: NP_bin_55_GM001188
   Rhea 13161, 13162; KEGG R01465; MetaNetX MNXR103402